One subsystem of SRR9275246.asm1 (Gibbons-Lab/2021_microbiome_course_data), a genome-scale metabolic model of an organism or community that the file does not name: 11 reactions and 18 genes.
The model file names no subsystems; reactions are grouped by the subsystem or pathway that their identifiers have in BiGG, VMH, KEGG or MetaCyc, so a group may be only a fragment of its pathway.

1. ATP synthase (four protons for one ATP) (periplasm), EC 3.6.3.14
   ADP [cytosol] + 4 H+ [periplasm] + Phosphate [cytosol] <=> ATP [cytosol] + H2O [cytosol] + 3 H+ [cytosol]
   Genes: (k141_19_154 and k141_19_156 and k141_19_161) or (k141_19_155 and k141_19_156 and k141_19_161) or (k141_19_154 and k141_19_155 and k141_19_156 and k141_19_161)

2. Calcium transport via ABC system, EC 3.6.3.8
   ATP [cytosol] + Calcium [extracellular space] + H2O [cytosol] => ADP [cytosol] + Calcium [cytosol] + H+ [cytosol] + Phosphate [cytosol]
   Genes: k141_27_7 or k141_29_41

3. Cytochrome oxidase bd (menaquinol-8: 2 protons) (periplasm)
   2 H+ [cytosol] + Menaquinol 8 [cytosol] + 0.5 O2 [cytosol] => H2O [cytosol] + 2 H+ [periplasm] + Menaquinone 8 [cytosol]
   Genes: k141_20_42

4. NAD transhydrogenase, EC 1.6.1.1, 1.6.1.2, 1.6.1.3
   NAD+ + NADPH => NADH + NADP+  (cytosol)
   Genes: k141_11_59 or k141_19_25 or (k141_11_57 and k141_11_59) or (k141_11_57 and k141_11_58 and k141_11_59)

5. Polyphosphate kinase
   ATP + Phosphate => ADP + Diphosphate  (cytosol)
   Genes: k141_25_55 or k141_30_286

6. Polyphosphate kinase
   ATP + Diphosphate => ADP + Inorganic triphosphate  (cytosol)
   Genes: k141_25_55 or k141_30_286

7. Succinate dehyrdogenase
   FADH2 + Ubiquinone-8 => FAD + Ubiquinol-8  (cytosol)
   Genes: k141_7_4 and k141_7_9

8. Succinate dehydrogenase (irreversible)
   Ubiquinone-8 + Succinate => Fumarate + Ubiquinol-8  (cytosol)
   Genes: k141_7_9 or (k141_7_4 and k141_7_9)

9. Tetrathionate Dehydrogenase ubiquinone 8  periplasm
   Ubiquinol-8 [cytosol] + Tetrathionate [periplasm] => 2 H+ [periplasm] + Ubiquinone-8 [cytosol] + 2 Thiosulfate [periplasm]

10. NAD(P) transhydrogenase (periplasm), EC 1.6.1.1
   2 H+ [periplasm] + NADH [cytosol] + NADP+ [cytosol] => 2 H+ [cytosol] + NAD+ [cytosol] + NADPH [cytosol]
   Genes: k141_11_57 and k141_11_59

11. Thioredoxin reductase (NADPH), EC 1.6.4.5, 1.8.1.9
   H+ + NADPH + Oxidized thioredoxin => NADP+ + Reduced thioredoxin  (cytosol)
   Genes: k141_27_28 or k141_27_71 or k141_30_7 or (k141_27_28 and k141_30_7)

Subsystem: Oxidative Phosphorylation